One subsystem of Published model iAI549, a genome-scale metabolic model of an organism that the file does not name: 1 reaction and 1 gene.
The model file names no subsystems; reactions are grouped by the subsystem or pathway that their identifiers have in BiGG, VMH, KEGG or MetaCyc, so a group may be only a fragment of its pathway.

reaction | equation | compartment | EC | gene rule | PMID
glycerol 3 phosphate dehydrogenase NAD | sn Glycerol 3 phosphate + NAD+ ⇌ Dihydroxyacetone phosphate + H + Nicotinamide adenine dinucleotide reduced | cytosol | 1.1.1.8, 1.1.1.94 | 363 | -

Subsystem: Glycerophospholipid metabolism